gallate degradation III (anaerobic) in an organism or community that the file does not name
Subsystem of GCA_003697165.2 (dienerlab/2026_strain_course), a genome-scale metabolic model of an organism or community that the file does not name. It holds 14 reactions and 14 genes.

reaction | equation | compartment | EC | gene rule | PMID
ATP:propanoate phosphotransferase | ATP + Propionate ⇌ ADP + Propionyl phosphate | cytosol | 2.7.2.15, 2.7.2.1 | CP033092_2_1353 or CP033092_2_1354 or CP033092_2_1545 or CP033092_2_2045 or CP033092_2_4087 or CP033092_2_591 | -
lactoyl-CoA:propanoate CoA-transferase | Propionate + Lactoyl-CoA ⇌ H+ + L-Lactate + Propionyl-CoA | cytosol | 2.8.3.1, 2.8.3.8 | CP033092_2_1616 and (CP033092_2_1617 or CP033092_2_2192 or CP033092_2_3983 or CP033092_2_4229) | -
Acetyl-CoA:propanoate CoA-transferase | Acetyl-CoA + Propionate ⇌ Acetate + Propionyl-CoA | cytosol | 2.8.3.1, 2.8.3.8 | CP033092_2_1616 and (CP033092_2_1617 or CP033092_2_2192 or CP033092_2_3983 or CP033092_2_4229) | -
ATP:acetate phosphotransferase | ATP + Acetate ⇌ ADP + Acetylphosphate | cytosol | 2.7.2.1 | CP033092_2_1353 or CP033092_2_1354 or CP033092_2_1545 or CP033092_2_2045 or CP033092_2_4087 or CP033092_2_591 | -
acetyl-CoA:phosphate acetyltransferase | Phosphate + Acetyl-CoA ⇌ CoA + Acetylphosphate | cytosol | 2.3.1.8 | CP033092_2_1356 or CP033092_2_1544 | -
Butanoyl-CoA:acetate CoA-transferase | Acetate + Butyryl-CoA ⇌ Acetyl-CoA + Butyrate | cytosol | 2.8.3.1, 2.8.3.8 | CP033092_2_1616 and (CP033092_2_1617 or CP033092_2_2192 or CP033092_2_3983 or CP033092_2_4229) | -
Acetoacetyl-CoA:acetate CoA-transferase | Acetate + Acetoacetyl-CoA ⇌ Acetyl-CoA + Acetoacetate | cytosol | 2.8.3.1, 2.8.3.8 | CP033092_2_1616 and (CP033092_2_1617 or CP033092_2_2192 or CP033092_2_3983) | -
rxn03798 | Acetate + Lactoyl-CoA ⇌ H+ + L-Lactate + Acetyl-CoA | cytosol | 2.8.3.1, 2.8.3.8 | CP033092_2_1616 and (CP033092_2_1617 or CP033092_2_2192 or CP033092_2_3983 or CP033092_2_4229) | -
3-hydroxy-5-oxohexanoyl-CoA:acetate CoA-transferase | H+ + Acetyl-CoA + 3-Hydroxy-5-oxohexanoate ⇌ Acetate + 3-Hydroxy-5-oxohexanoyl-CoA | cytosol | 2.8.3.1, 2.8.3.8 | CP033092_2_1616 and (CP033092_2_1617 or CP033092_2_2192 or CP033092_2_3983 or CP033092_2_4229) | -
Acyl-CoA:acetate CoA-transferase | Acetate + Acyl-CoA → H+ + Acetyl-CoA + Alkanate | cytosol | 2.8.3.1, 2.8.3.8 | CP033092_2_1616 and (CP033092_2_1617 or CP033092_2_2192 or CP033092_2_3983 or CP033092_2_4229) | -
Acetyl-CoA:hexanoate-CoA transferase | Acetyl-CoA + Hexanoate ⇌ Acetate + Hexanoyl-CoA | cytosol | 2.8.3.1, 2.8.3.8 | CP033092_2_1616 and (CP033092_2_1617 or CP033092_2_2192 or CP033092_2_3983 or CP033092_2_4229) | -
(S)-3-Hydroxybutanoyl-CoA hydro-lyase | (S)-3-Hydroxybutyryl-CoA ⇌ H2O + Crotonyl-CoA | cytosol | 4.2.1.55 | CP033092_2_3981 | -
(3R)-3-Hydroxybutanoyl-CoA hydro-lyase | (R)-3-Hydroxybutanoyl-CoA ⇌ H2O + Crotonyl-CoA | cytosol | 4.2.1.55 | CP033092_2_3981 | -
rxn03874 | H2O + H+ + Crotonyl-CoA ⇌ 3-Hydroxybutanoyl-CoA | cytosol | 4.2.1.55 | CP033092_2_3981 | -

Genes: CP033092_2_1356, CP033092_2_1544, CP033092_2_1353, CP033092_2_1354, CP033092_2_1545, CP033092_2_2045, CP033092_2_4087, CP033092_2_591, CP033092_2_1616, CP033092_2_1617, CP033092_2_2192, CP033092_2_3983, CP033092_2_4229, CP033092_2_3981